AGORA2 Bacillus cereus VD146: Fatty acid synthesis
Organism: Bacillus cereus VD146
132 reactions and 42 genes.

reaction | equation | compartment | EC | gene rule | PMID
2-methylpropionyl-ACPmalonyl-[acyl-carrier-protein] C-acyltransferase (decarboxylating) | 2-methylpropionyl-ACP,isobutyryl-ACP + H+ + Malonyl-[acyl-carrier protein] → 4-methyl-3-oxo-pentanoyl-ACP + acyl carrier protein + CO2 | cytosol | 2.3.1.41 | (IK1_RS02850 or IK1_RS06020) and (IK1_RS06015 or IK1_RS09430) | -
4-methyl-3-oxo-pentanoyl-ACPNADP+ oxidoreductase | 4-methyl-3-oxo-pentanoyl-ACP + H+ + NADPH ⇌ 4-methyl-3-hydroxy-pentanoyl-ACP + NADP+ | cytosol | 1.1.1.100 | IK1_RS02820 or IK1_RS16755 or IK1_RS12425 or IK1_RS01705 or IK1_RS19395 or IK1_RS22330 or IK1_RS18565 or IK1_RS09585 or IK1_RS11165 or IK1_RS28010 | -
3-methylbutanoyl-ACPmalonyl-[acyl-carrier-protein] C-acyltransferase (decarboxylating) | 3-methylbutanoyl-ACP,isovaleryl-ACP + H+ + Malonyl-[acyl-carrier protein] → 5-methyl-3-oxo-hexanoyl-ACP + acyl carrier protein + CO2 | cytosol | 2.3.1.41 | (IK1_RS02850 or IK1_RS06020) and (IK1_RS09430 or IK1_RS06015) | -
5-methyl-3-oxo-hexanoyl-ACPNADP+ oxidoreductase | 5-methyl-3-oxo-hexanoyl-ACP + H+ + NADPH ⇌ 5-methyl-3-hydroxy-hexanoyl-ACP + NADP+ | cytosol | 1.1.1.100 | IK1_RS02820 or IK1_RS16755 or IK1_RS12425 or IK1_RS01705 or IK1_RS22330 or IK1_RS19395 or IK1_RS18565 or IK1_RS09585 or IK1_RS11165 or IK1_RS28010 | -
5-methyl-3-hydroxy-hexanoyl-ACP hydro-lyase | 5-methyl-3-hydroxy-hexanoyl-ACP → 5-methyl-trans-hex-2-enoyl-ACP + H2O | cytosol | 4.2.1.59 | - | -
5-methyl-trans-hex-2-enoyl-ACPNAD+ oxidoreductase (A-specific) | 5-methyl-trans-hex-2-enoyl-ACP + H+ + NADH → 5-methyl-hexanoyl-ACP + NAD+ | cytosol | 1.3.1.9 | IK1_RS06235 | -
5-methyl-hexanoyl-ACPmalonyl-[acyl-carrier-protein] C-acyltransferase (decarboxylating) | 5-methyl-hexanoyl-ACP + H+ + Malonyl-[acyl-carrier protein] → 7-methyl-3-oxo-octanoyl-ACP + acyl carrier protein + CO2 | cytosol | 2.3.1.41 | (IK1_RS09430 or IK1_RS06015) and (IK1_RS06020 or IK1_RS02850) | -
7-methyl-3-oxo-octanoyl-ACPNADP+ oxidoreductase | 7-methyl-3-oxo-octanoyl-ACP + H+ + NADPH ⇌ 7-methyl-3-hydroxy-octanoyl-ACP + NADP+ | cytosol | 1.1.1.100 | IK1_RS16755 or IK1_RS02820 or IK1_RS01705 or IK1_RS12425 or IK1_RS09585 or IK1_RS19395 or IK1_RS22330 or IK1_RS18565 or IK1_RS28010 or IK1_RS11165 | -
7-methyl-3-hydroxy-octanoyl-ACP hydro-lyase | 7-methyl-3-hydroxy-octanoyl-ACP → 7-methyl-trans-oct-2-enoyl-ACP + H2O | cytosol | 4.2.1.59 | - | -
7-methyl-trans-oct-2-enoyl-ACPNAD+ oxidoreductase (A-specific) | 7-methyl-trans-oct-2-enoyl-ACP + H+ + NADH → 7-methyl-octanoyl-ACP + NAD+ | cytosol | 1.3.1.9 | IK1_RS06235 | -
7-methyl-octanoyl-ACPmalonyl-[acyl-carrier-protein] C-acyltransferase (decarboxylating) | 7-methyl-octanoyl-ACP + H+ + Malonyl-[acyl-carrier protein] → 9-methyl-3-oxo-decanoyl-ACP + acyl carrier protein + CO2 | cytosol | 2.3.1.41 | (IK1_RS09430 or IK1_RS06015) and (IK1_RS02850 or IK1_RS06020) | -
9-methyl-3-oxo-decanoyl-ACPNADP+ oxidoreductase | 9-methyl-3-oxo-decanoyl-ACP + H+ + NADPH ⇌ 9-methyl-3-hydroxy-decanoyl-ACP + NADP+ | cytosol | 1.1.1.100 | IK1_RS09585 or IK1_RS19395 or IK1_RS22330 or IK1_RS18565 or IK1_RS28010 or IK1_RS11165 or IK1_RS16755 or IK1_RS02820 or IK1_RS01705 or IK1_RS12425 | -
9-methyl-3-hydroxy-decanoyl-ACP hydro-lyase | 9-methyl-3-hydroxy-decanoyl-ACP → 9-methyl-trans-dec-2-enoyl-ACP + H2O | cytosol | 4.2.1.59 | - | -
9-methyl-trans-dec-2-enoyl-ACPNAD+ oxidoreductase (A-specific) | 9-methyl-trans-dec-2-enoyl-ACP + H+ + NADH → 9-methyl-decanoyl-ACP + NAD+ | cytosol | 1.3.1.9 | IK1_RS06235 | -
9-methyl-decanoyl-ACPmalonyl-[acyl-carrier-protein] C-acyltransferase (decarboxylating) | 9-methyl-decanoyl-ACP + H+ + Malonyl-[acyl-carrier protein] → 11-methyl-3-oxo-dodecanoyl-ACP + acyl carrier protein + CO2 | cytosol | 2.3.1.41 | (IK1_RS06015 or IK1_RS09430) and (IK1_RS02850 or IK1_RS06020) | -
11-methyl-3-oxo-dodecanoyl-ACPNADP+ oxidoreductase | 11-methyl-3-oxo-dodecanoyl-ACP + H+ + NADPH ⇌ 11-methyl-3-hydroxy-dodecanoyl-ACP + NADP+ | cytosol | 1.1.1.100 | IK1_RS02820 or IK1_RS16755 or IK1_RS12425 or IK1_RS01705 or IK1_RS18565 or IK1_RS22330 or IK1_RS19395 or IK1_RS09585 or IK1_RS11165 or IK1_RS28010 | -
11-methyl-3-hydroxy-dodecanoyl-ACP hydro-lyase | 11-methyl-3-hydroxy-dodecanoyl-ACP → 11-methyl-trans-dodec-2-enoyl-ACP + H2O | cytosol | 4.2.1.59 | - | -
11-methyl-trans-dodec-2-enoyl-ACPNAD+ oxidoreductase (A-specific) | 11-methyl-trans-dodec-2-enoyl-ACP + H+ + NADH → 11-methyl-dodecanoyl-ACP + NAD+ | cytosol | 1.3.1.9 | IK1_RS06235 | -
11-methyl-dodecanoyl-ACPmalonyl-[acyl-carrier-protein] C-acyltransferase (decarboxylating) | 11-methyl-dodecanoyl-ACP + H+ + Malonyl-[acyl-carrier protein] → 13-methyl-3-oxo-tetra-decanoyl-ACP + acyl carrier protein + CO2 | cytosol | 2.3.1.41 | (IK1_RS06015 or IK1_RS09430) and (IK1_RS06020 or IK1_RS02850) | -
13-methyl-3-oxo-tetra-decanoyl-ACPNADP+ oxidoreductase | 13-methyl-3-oxo-tetra-decanoyl-ACP + H+ + NADPH ⇌ 13-methyl-3-hydroxy-tetra-decanoyl-ACP + NADP+ | cytosol | 1.1.1.100 | IK1_RS16755 or IK1_RS02820 or IK1_RS01705 or IK1_RS12425 or IK1_RS22330 or IK1_RS18565 or IK1_RS19395 or IK1_RS09585 or IK1_RS11165 or IK1_RS28010 | -
13-methyl-3-hydroxy-tetra-decanoyl-ACP hydro-lyase | 13-methyl-3-hydroxy-tetra-decanoyl-ACP → 13-methyl-trans-tetra-dec-2-enoyl-ACP + H2O | cytosol | 4.2.1.59 | - | -
13-methyl-trans-tetra-dec-2-enoyl-ACPNAD+ oxidoreductase (A-specific) | 13-methyl-trans-tetra-dec-2-enoyl-ACP + H+ + NADH → 13-methyl-tetra-decanoyl-ACP + NAD+ | cytosol | 1.3.1.9 | IK1_RS06235 | -
13-methyl-tetra-decanoyl-ACPmalonyl-[acyl-carrier-protein] C-acyltransferase (decarboxylating) | 13-methyl-tetra-decanoyl-ACP + H+ + Malonyl-[acyl-carrier protein] → 15-methyl-3-oxo-hexa-decanoyl-ACP + acyl carrier protein + CO2 | cytosol | 2.3.1.41 | (IK1_RS02850 or IK1_RS06020) and (IK1_RS06015 or IK1_RS09430) | -
15-methyl-3-oxo-hexa-decanoyl-ACPNADP+ oxidoreductase | 15-methyl-3-oxo-hexa-decanoyl-ACP + H+ + NADPH ⇌ 15-methyl-3-hydroxy-hexa-decanoyl-ACP + NADP+ | cytosol | 1.1.1.100 | IK1_RS09585 or IK1_RS19395 or IK1_RS22330 or IK1_RS18565 or IK1_RS28010 or IK1_RS11165 or IK1_RS02820 or IK1_RS16755 or IK1_RS12425 or IK1_RS01705 | -
15-methyl-3-hydroxy-hexa-decanoyl-ACP hydro-lyase | 15-methyl-3-hydroxy-hexa-decanoyl-ACP → 15-methyl-trans-hexa-dec-2-enoyl-ACP + H2O | cytosol | 4.2.1.59 | - | -
15-methyl-trans-hexa-dec-2-enoyl-ACPNAD+ oxidoreductase (A-specific) | 15-methyl-trans-hexa-dec-2-enoyl-ACP + H+ + NADH → 15-methyl-hexa-decanoyl-ACP + NAD+ | cytosol | 1.3.1.9 | IK1_RS06235 | -
4-methyl-3-oxo-hexanoyl-ACPmalonyl-[acyl-carrier-protein] C-acyltransferase (decarboxylating) | 2-methylbutanoyl-ACP,2-methylbutyryl-ACP + H+ + Malonyl-[acyl-carrier protein] → 4-methyl-3-oxo-hexanoyl-ACP + acyl carrier protein + CO2 | cytosol | 2.3.1.41 | (IK1_RS06015 or IK1_RS09430) and (IK1_RS06020 or IK1_RS02850) | -
4-methyl-3-oxo-hexanoyl-ACPNADP+ oxidoreductase | 4-methyl-3-oxo-hexanoyl-ACP + H+ + NADPH ⇌ 4-methyl-3-hydroxy-hexanoyl-ACP + NADP+ | cytosol | 1.1.1.100 | IK1_RS02820 or IK1_RS16755 or IK1_RS12425 or IK1_RS01705 or IK1_RS18565 or IK1_RS22330 or IK1_RS19395 or IK1_RS09585 or IK1_RS11165 or IK1_RS28010 | -
4-methyl-3-hydroxy-hexanoyl-ACP hydro-lyase | 4-methyl-3-hydroxy-hexanoyl-ACP → 4-methyl-trans-hex-2-enoyl-ACP + H2O | cytosol | 4.2.1.59 | - | -
4-methyl-trans-hex-2-enoyl-ACPNAD+ oxidoreductase (A-specific) | 4-methyl-trans-hex-2-enoyl-ACP + H+ + NADH → 4-methyl-hexanoyl-ACP + NAD+ | cytosol | 1.3.1.9 | IK1_RS06235 | -
4-methyl-hexanoyl-ACPmalonyl-[acyl-carrier-protein] C-acyltransferase (decarboxylating) | 4-methyl-hexanoyl-ACP + H+ + Malonyl-[acyl-carrier protein] → 6-methyl-3-oxo-octanoyl-ACP + acyl carrier protein + CO2 | cytosol | 2.3.1.41 | (IK1_RS06015 or IK1_RS09430) and (IK1_RS06020 or IK1_RS02850) | -
6-methyl-3-oxo-octanoyl-ACPNADP+ oxidoreductase | 6-methyl-3-oxo-octanoyl-ACP + H+ + NADPH ⇌ 6-methyl-3-hydroxy-octanoyl-ACP + NADP+ | cytosol | 1.1.1.100 | IK1_RS12425 or IK1_RS01705 or IK1_RS02820 or IK1_RS16755 or IK1_RS11165 or IK1_RS28010 or IK1_RS18565 or IK1_RS22330 or IK1_RS19395 or IK1_RS09585 | -
6-methyl-3-hydroxy-octanoyl-ACP hydro-lyase | 6-methyl-3-hydroxy-octanoyl-ACP → 6-methyl-trans-oct-2-enoyl-ACP + H2O | cytosol | 4.2.1.59 | - | -
6-methyl-trans-oct-2-enoyl-ACPNAD+ oxidoreductase (A-specific) | 6-methyl-trans-oct-2-enoyl-ACP + H+ + NADH → 6-methyl-octanoyl-ACP + NAD+ | cytosol | 1.3.1.9 | IK1_RS06235 | -
6-methyl-octanoyl-ACPmalonyl-[acyl-carrier-protein] C-acyltransferase (decarboxylating) | 6-methyl-octanoyl-ACP + H+ + Malonyl-[acyl-carrier protein] → 8-methyl-3-oxo-decanoyl-ACP + acyl carrier protein + CO2 | cytosol | 2.3.1.41 | (IK1_RS09430 or IK1_RS06015) and (IK1_RS06020 or IK1_RS02850) | -
8-methyl-3-oxo-decanoyl-ACPNADP+ oxidoreductase | 8-methyl-3-oxo-decanoyl-ACP + H+ + NADPH ⇌ 8-methyl-3-hydroxy-decanoyl-ACP + NADP+ | cytosol | 1.1.1.100 | IK1_RS02820 or IK1_RS16755 or IK1_RS12425 or IK1_RS01705 or IK1_RS19395 or IK1_RS22330 or IK1_RS18565 or IK1_RS09585 or IK1_RS11165 or IK1_RS28010 | -
8-methyl-3-hydroxy-decanoyl-ACP hydro-lyase | 8-methyl-3-hydroxy-decanoyl-ACP → 8-methyl-trans-dec-2-enoyl-ACP + H2O | cytosol | 4.2.1.59 | - | -
8-methyl-trans-dec-2-enoyl-ACPNAD+ oxidoreductase (A-specific) | 8-methyl-trans-dec-2-enoyl-ACP + H+ + NADH → 8-methyl-decanoyl-ACP + NAD+ | cytosol | 1.3.1.9 | IK1_RS06235 | -
8-methyl-decanoyl-ACPmalonyl-[acyl-carrier-protein] C-acyltransferase (decarboxylating) | 8-methyl-decanoyl-ACP + H+ + Malonyl-[acyl-carrier protein] → 10-methyl-3-oxo-dodecanoyl-ACP + acyl carrier protein + CO2 | cytosol | 2.3.1.41 | (IK1_RS06015 or IK1_RS09430) and (IK1_RS02850 or IK1_RS06020) | -
10-methyl-3-oxo-dodecanoyl-ACPNADP+ oxidoreductase | 10-methyl-3-oxo-dodecanoyl-ACP + H+ + NADPH ⇌ 10-methyl-3-hydroxy-dodecanoyl-ACP + NADP+ | cytosol | 1.1.1.100 | IK1_RS02820 or IK1_RS16755 or IK1_RS12425 or IK1_RS01705 or IK1_RS09585 or IK1_RS19395 or IK1_RS22330 or IK1_RS18565 or IK1_RS28010 or IK1_RS11165 | -
10-methyl-3-hydroxy-dodecanoyl-ACP hydro-lyase | 10-methyl-3-hydroxy-dodecanoyl-ACP → 10-methyl-trans-dodec-2-enoyl-ACP + H2O | cytosol | 4.2.1.59 | - | -
10-methyl-trans-dodec-2-enoyl-ACPNAD+ oxidoreductase (A-specific) | 10-methyl-trans-dodec-2-enoyl-ACP + H+ + NADH → 10-methyl-dodecanoyl-ACP + NAD+ | cytosol | 1.3.1.9 | IK1_RS06235 | -
10-methyl-dodecanoyl-ACPmalonyl-[acyl-carrier-protein] C-acyltransferase (decarboxylating) | 10-methyl-dodecanoyl-ACP + H+ + Malonyl-[acyl-carrier protein] → 12-methyl-3-oxo-tetra-decanoyl-ACP + acyl carrier protein + CO2 | cytosol | 2.3.1.41 | (IK1_RS06015 or IK1_RS09430) and (IK1_RS06020 or IK1_RS02850) | -
12-methyl-3-oxo-tetra-decanoyl-ACPNADP+ oxidoreductase | 12-methyl-3-oxo-tetra-decanoyl-ACP + H+ + NADPH ⇌ 12-methyl-3-hydroxy-tetra-decanoyl-ACP + NADP+ | cytosol | 1.1.1.100 | IK1_RS11165 or IK1_RS28010 or IK1_RS19395 or IK1_RS22330 or IK1_RS18565 or IK1_RS09585 or IK1_RS12425 or IK1_RS01705 or IK1_RS02820 or IK1_RS16755 | -
12-methyl-3-hydroxy-tetra-decanoyl-ACP hydro-lyase | 12-methyl-3-hydroxy-tetra-decanoyl-ACP → 12-methyl-trans-tetra-dec-2-enoyl-ACP + H2O | cytosol | 4.2.1.59 | - | -
12-methyl-trans-tetra-dec-2-enoyl-ACPNAD+ oxidoreductase (A-specific) | 12-methyl-trans-tetra-dec-2-enoyl-ACP + H+ + NADH → 12-methyl-tetra-decanoyl-ACP + NAD+ | cytosol | 1.3.1.9 | IK1_RS06235 | -
12-methyl-tetra-decanoyl-ACPmalonyl-[acyl-carrier-protein] C-acyltransferase (decarboxylating) | 12-methyl-tetra-decanoyl-ACP + H+ + Malonyl-[acyl-carrier protein] → 14-methyl-3-oxo-hexa-decanoyl-ACP + acyl carrier protein + CO2 | cytosol | 2.3.1.41 | (IK1_RS09430 or IK1_RS06015) and (IK1_RS06020 or IK1_RS02850) | -
14-methyl-3-oxo-hexa-decanoyl-ACPNADP+ oxidoreductase | 14-methyl-3-oxo-hexa-decanoyl-ACP + H+ + NADPH ⇌ 14-methyl-3-hydroxy-hexa-decanoyl-ACP + NADP+ | cytosol | 1.1.1.100 | IK1_RS16755 or IK1_RS02820 or IK1_RS01705 or IK1_RS12425 or IK1_RS18565 or IK1_RS22330 or IK1_RS19395 or IK1_RS09585 or IK1_RS11165 or IK1_RS28010 | -
14-methyl-3-hydroxy-hexa-decanoyl-ACP hydro-lyase | 14-methyl-3-hydroxy-hexa-decanoyl-ACP → 14-methyl-trans-hexa-dec-2-enoyl-ACP + H2O | cytosol | 4.2.1.59 | - | -
14-methyl-trans-hexa-dec-2-enoyl-ACPNAD+ oxidoreductase (A-specific) | 14-methyl-trans-hexa-dec-2-enoyl-ACP + H+ + NADH → 14-methyl-hexa-decanoyl-ACP + NAD+ | cytosol | 1.3.1.9 | IK1_RS06235 | -
10-methyl-trans-undec-2-enoyl-ACPNAD+ oxidoreductase (A-specific) | 10-methyl-trans-undec-2-enoyl-ACP + H+ + NADH → 10-methyl-undecanoyl-ACP + NAD+ | cytosol | 1.3.1.9 | IK1_RS06235 | -
10-methyl-undecanoyl-ACPmalonyl-[acyl-carrier-protein] C-acyltransferase (decarboxylating) | 10-methyl-undecanoyl-ACP + H+ + Malonyl-[acyl-carrier protein] → 12-methyl-3-oxo-tridecanoyl-ACP + acyl carrier protein + CO2 | cytosol | 2.3.1.41 | (IK1_RS06015 or IK1_RS09430) and (IK1_RS02850 or IK1_RS06020) | -
12-methyl-3-oxo-tridecanoyl-ACPNADP+ oxidoreductase | 12-methyl-3-oxo-tridecanoyl-ACP + H+ + NADPH ⇌ 12-methyl-3-hydroxy-tridecanoyl-ACP + NADP+ | cytosol | 1.1.1.100 | IK1_RS02820 or IK1_RS16755 or IK1_RS12425 or IK1_RS01705 or IK1_RS22330 or IK1_RS19395 or IK1_RS18565 or IK1_RS09585 or IK1_RS11165 or IK1_RS28010 | -
12-methyl-trans-tridec-2-enoyl-ACPNAD+ oxidoreductase (A-specific) | 12-methyl-trans-tridec-2-enoyl-ACP + H+ + NADH → 12-methyl-tridecanoyl-ACP + NAD+ | cytosol | 1.3.1.9 | IK1_RS06235 | -
12-methyl-tridecanoyl-ACPmalonyl-[acyl-carrier-protein] C-acyltransferase (decarboxylating) | 12-methyl-tridecanoyl-ACP + H+ + Malonyl-[acyl-carrier protein] → 14-methyl-3-oxo-pentadecanoyl-ACP + acyl carrier protein + CO2 | cytosol | 2.3.1.41 | (IK1_RS06015 or IK1_RS09430) and (IK1_RS02850 or IK1_RS06020) | -
14-methyl-3-oxo-pentadecanoyl-ACPNADP+ oxidoreductase | 14-methyl-3-oxo-pentadecanoyl-ACP + H+ + NADPH ⇌ 14-methyl-3-hydroxy-pentadecanoyl-ACP + NADP+ | cytosol | 1.1.1.100 | IK1_RS01705 or IK1_RS12425 or IK1_RS16755 or IK1_RS02820 or IK1_RS28010 or IK1_RS11165 or IK1_RS09585 or IK1_RS19395 or IK1_RS22330 or IK1_RS18565 | -
14-methyl-trans-pentadec-2-enoyl-ACPNAD+ oxidoreductase (A-specific) | 14-methyl-trans-pentadec-2-enoyl-ACP + H+ + NADH → 14-methyl-pentadecanoyl-ACP + NAD+ | cytosol | 1.3.1.9 | IK1_RS06235 | -
4-methyl-trans-pent-2-enoyl-ACPNAD+ oxidoreductase (A-specific) | 4-methyl-trans-pent-2-enoyl-ACP + H+ + NADH → 4-methyl-pentanoyl-ACP + NAD+ | cytosol | 1.3.1.9 | IK1_RS06235 | -
4-methyl-pentanoyl-ACPmalonyl-[acyl-carrier-protein] C-acyltransferase (decarboxylating) | 4-methyl-pentanoyl-ACP + H+ + Malonyl-[acyl-carrier protein] → 6-methyl-3-oxo-heptanoyl-ACP + acyl carrier protein + CO2 | cytosol | 2.3.1.41 | (IK1_RS06020 or IK1_RS02850) and (IK1_RS06015 or IK1_RS09430) | -
6-methyl-3-oxo-heptanoyl-ACPNADP+ oxidoreductase | 6-methyl-3-oxo-heptanoyl-ACP + H+ + NADPH ⇌ 6-methyl-3-hydroxy-heptanoyl-ACP + NADP+ | cytosol | 1.1.1.100 | IK1_RS01705 or IK1_RS12425 or IK1_RS16755 or IK1_RS02820 or IK1_RS28010 or IK1_RS11165 or IK1_RS09585 or IK1_RS19395 or IK1_RS22330 or IK1_RS18565 | -
6-methyl-trans-hept-2-enoyl-ACPNAD+ oxidoreductase (A-specific) | 6-methyl-trans-hept-2-enoyl-ACP + H+ + NADH → 6-methyl-heptanoyl-ACP + NAD+ | cytosol | 1.3.1.9 | IK1_RS06235 | -
6-methyl-heptanoyl-ACPmalonyl-[acyl-carrier-protein] C-acyltransferase (decarboxylating) | 6-methyl-heptanoyl-ACP + H+ + Malonyl-[acyl-carrier protein] → 8-methyl-3-oxo-nonanoyl-ACP + acyl carrier protein + CO2 | cytosol | 2.3.1.41 | (IK1_RS06020 or IK1_RS02850) and (IK1_RS06015 or IK1_RS09430) | -
8-methyl-3-oxo-nonanoyl-ACPNADP+ oxidoreductase | 8-methyl-3-oxo-nonanoyl-ACP + H+ + NADPH ⇌ 8-methyl-3-hydroxy-nonanoyl-ACP + NADP+ | cytosol | 1.1.1.100 | IK1_RS22330 or IK1_RS18565 or IK1_RS19395 or IK1_RS09585 or IK1_RS11165 or IK1_RS28010 or IK1_RS16755 or IK1_RS02820 or IK1_RS01705 or IK1_RS12425 | -
8-methyl-trans-non-2-enoyl-ACPNAD+ oxidoreductase (A-specific) | 8-methyl-trans-non-2-enoyl-ACP + H+ + NADH → 8-methyl-nonanoyl-ACP + NAD+ | cytosol | 1.3.1.9 | IK1_RS06235 | -
8-methyl-nonanoyl-ACPmalonyl-[acyl-carrier-protein] C-acyltransferase (decarboxylating) | 8-methyl-nonanoyl-ACP + H+ + Malonyl-[acyl-carrier protein] → 10-methyl-3-oxo-undecanoyl-ACP + acyl carrier protein + CO2 | cytosol | 2.3.1.41 | (IK1_RS09430 or IK1_RS06015) and (IK1_RS02850 or IK1_RS06020) | -
10-methyl-3-oxo-undecanoyl-ACPNADP+ oxidoreductase | 10-methyl-3-oxo-undecanoyl-ACP + H+ + NADPH ⇌ 10-methyl-3-hydroxy-undecanoyl-ACP + NADP+ | cytosol | 1.1.1.100 | IK1_RS02820 or IK1_RS16755 or IK1_RS12425 or IK1_RS01705 or IK1_RS22330 or IK1_RS18565 or IK1_RS19395 or IK1_RS09585 or IK1_RS11165 or IK1_RS28010 | -
3-hydroxyacyl-CoA dehydratase (3-hydroxyisobutyryl-CoA) | 2-Methylprop-2-enoyl-CoA + H2O → (S)-3-Hydroxyisobutyryl-CoA | cytosol | 4.2.1.17 | IK1_RS21830 or WP_002012316.1 or WP_002150258.1 or WP_002129189.1 or WP_002088868.1 or WP_002033079.1 or WP_002143344.1 | -
3-hydroxyacyl-CoA ((R)-3-hydroxybutanoyl-CoA) | (R)-3-hydroxybutanoyl-CoA(4-) ⇌ crotonoyl-CoA(4-) + H2O | cytosol | 4.2.1.55 | IK1_RS04650 or WP_002017012.1 or IK1_RS06675 or WP_001067911.1 | -
3-hydroxyacyl-CoA dehydratase (3-hydroxybutanoyl-CoA) | (S)-3-hydroxybutanoyl-CoA(4-) ⇌ crotonoyl-CoA(4-) + H2O | cytosol | 4.2.1.17 | WP_002033079.1 or WP_002143344.1 or WP_002088868.1 or WP_002150258.1 or WP_002129189.1 or IK1_RS21830 or WP_002012316.1 | -
2-Methylprop-2-enoyl-CoA (2-Methylbut-2-enoyl-CoA) | 2-methylcrotonoyl-CoA(4-) + H2O ⇌ (2S,3S)-3-hydroxy-2-methylbutanoyl-CoA(4-) | cytosol | 4.2.1.17 | (WP_002088868.1 or WP_002033079.1 or WP_002143344.1 or WP_002012316.1 or IK1_RS21830 or WP_002150258.1 or WP_002129189.1) or IK1_RS24215 | -
3-hydroxyacyl-CoA dehydrogenase (2-Methylacetoacetyl-CoA) | (2S,3S)-3-hydroxy-2-methylbutanoyl-CoA(4-) + NAD+ ⇌ 2-methylacetoacetyl-CoA(4-) + H+ + NADH | cytosol | 1.1.1.35 | (IK1_RS24215 and (WP_002184714.1 or IK1_RS24215)) or (IK1_RS24215 or WP_002184714.1) | -
Fatty-Acid- Coenzyme A Ligase (Tetradecanoate) | ATP + CoA + tetradecanoate (n-C14:0) → AMP + Diphosphate + Tetradecanoyl-CoA (n-C14:0CoA) | cytosol | 6.2.1.3 | IK1_RS09420 or IK1_RS05675 or WP_016120857.1 or IK1_RS21840 or IK1_RS16070 or IK1_RS04615 or WP_002185168.1 or IK1_RS17040 or IK1_RS12510 or WP_016120558.1 or WP_003187845.1 | -
C160 Fatty Acid Activation | ATP + CoA + Hexadecanoate (n-C16:0) → AMP + Palmitoyl-CoA (n-C16:0CoA) + Diphosphate | cytosol | 6.2.1.3 | (IK1_RS12510 or WP_016120558.1 or IK1_RS17040 or WP_003187845.1 or IK1_RS05675 or IK1_RS09420 or IK1_RS16070 or IK1_RS04615 or WP_002185168.1 or WP_016120857.1 or IK1_RS21840) or IK1_RS12215 | -
Fatty-Acid- Coenzyme A Ligase (Hexadecenoate) | ATP + CoA + Hexadecenoate (n-C16:1) ⇌ AMP + Hexadecenoyl-CoA (n-C16:1CoA) + Diphosphate | cytosol | - | IK1_RS09420 or IK1_RS05675 or WP_016120857.1 or IK1_RS21840 or IK1_RS04615 or WP_002185168.1 or IK1_RS16070 or IK1_RS17040 or WP_016120558.1 or IK1_RS12510 or WP_003187845.1 | -
C180 Fatty Acid Activation | ATP + CoA + octadecanoate (n-C18:0) → AMP + Diphosphate + Stearoyl-CoA (n-C18:0CoA) | cytosol | 6.2.1.3 | WP_003187845.1 or IK1_RS17040 or WP_016120558.1 or IK1_RS12510 or IK1_RS21840 or WP_016120857.1 or IK1_RS04615 or WP_002185168.1 or IK1_RS16070 or IK1_RS05675 or IK1_RS09420 | -
C181 Fatty Acid Activation | ATP + CoA + octadecenoate (n-C18:1) → AMP + Octadecenoyl-CoA (n-C18:1CoA) + Diphosphate | cytosol | 6.2.1.3 | WP_003187845.1 or IK1_RS17040 or IK1_RS12510 or WP_016120558.1 or IK1_RS21840 or WP_016120857.1 or IK1_RS16070 or IK1_RS04615 or WP_002185168.1 or IK1_RS09420 or IK1_RS05675 | -
fatty-acid--CoA ligase (ANTEISO15) | ATP + CoA + Fatty acid (Anteiso-C15:0) ⇌ fa4coa,Anteiso-C15:0 CoA Anteisopentadecanoyl-CoA + AMP + Diphosphate | cytosol | 6.2.1.3 | WP_016120558.1 or IK1_RS12510 or IK1_RS17040 or WP_003187845.1 or IK1_RS09420 or IK1_RS05675 or IK1_RS04615 or WP_002185168.1 or IK1_RS16070 or IK1_RS21840 or WP_016120857.1 | -
fatty-acid--CoA ligase (ANTEISO17) | ATP + CoA + Fatty acid (Anteiso-C17:0) ⇌ fa12coa,Anteiso-C17:0 CoA Anteisoheptadecanoyl-CoA + AMP + Diphosphate | cytosol | 6.2.1.3 | WP_002185168.1 or IK1_RS04615 or IK1_RS16070 or IK1_RS21840 or WP_016120857.1 or IK1_RS09420 or IK1_RS05675 or WP_003187845.1 or WP_016120558.1 or IK1_RS12510 or IK1_RS17040 | -
fatty-acid--CoA ligase (ISO14) | ATP + CoA + Fatty acid (Iso-C14:0) ⇌ AMP + fa1coa,Iso-C14:0 CoA Isotetradecanoyl-CoA + Diphosphate | cytosol | 6.2.1.3 | WP_003187845.1 or IK1_RS17040 or WP_016120558.1 or IK1_RS12510 or IK1_RS21840 or WP_016120857.1 or IK1_RS04615 or WP_002185168.1 or IK1_RS16070 or IK1_RS05675 or IK1_RS09420 | -
fatty-acid--CoA ligase (ISO15) | ATP + CoA + Fatty acid (Iso-C15:0) ⇌ AMP + fa3coa,Iso-C15:0 CoA Isopentadecanoyl-CoA + Diphosphate | cytosol | 6.2.1.3 | WP_016120558.1 or IK1_RS12510 or IK1_RS17040 or WP_003187845.1 or IK1_RS09420 or IK1_RS05675 or WP_002185168.1 or IK1_RS04615 or IK1_RS16070 or IK1_RS21840 or WP_016120857.1 | -
fatty-acid--CoA ligase (ISO16) | ATP + CoA + Fatty acid (iso-C16:0) ⇌ AMP + fa6coa,Iso-C16:0 CoA Isohexadecanoyl-CoA + Diphosphate | cytosol | 6.2.1.3 | WP_016120857.1 or IK1_RS21840 or IK1_RS16070 or WP_002185168.1 or IK1_RS04615 or IK1_RS09420 or IK1_RS05675 or WP_003187845.1 or IK1_RS17040 or IK1_RS12510 or WP_016120558.1 | -
fatty-acid--CoA ligase (ISO17) | ATP + CoA + Fatty acid (Iso-C17:0) ⇌ AMP + fa11coa, Iso-C17:0 CoA Isoheptadecanoyl-CoA + Diphosphate | cytosol | 6.2.1.3 | WP_003187845.1 or IK1_RS17040 or IK1_RS12510 or WP_016120558.1 or WP_016120857.1 or IK1_RS21840 or IK1_RS16070 or WP_002185168.1 or IK1_RS04615 or IK1_RS05675 or IK1_RS09420 | -
3-hydroxyacyl-CoA dehydrogenase (acetoacetyl-CoA) | Acetoacetyl-CoA + H+ + NADH ⇌ (S)-3-hydroxybutanoyl-CoA(4-) + NAD+ | cytosol | 1.1.1.35 | ((WP_002184714.1 or IK1_RS24215) and IK1_RS24215) or (IK1_RS24215 or WP_002184714.1) | -
3-hydroxyacyl-CoA dehydrogenase (3-oxohexanoyl-CoA) | 3-Oxohexanoyl-CoA + H+ + NADH ⇌ (S)-3-Hydroxyhexanoyl-CoA + NAD+ | cytosol | 1.1.1.35 | ((IK1_RS24215 or WP_002184714.1) and IK1_RS24215) or (IK1_RS24215 or WP_002184714.1) | -
3-hydroxyacyl-CoA dehydrogenase (3-oxooctanoyl-CoA) | 3-Oxooctanoyl-CoA + H+ + NADH ⇌ (S)-3-Hydroxyoctanoyl-CoA + NAD+ | cytosol | 1.1.1.35 | ((WP_002184714.1 or IK1_RS24215) and IK1_RS24215) or (IK1_RS24215 or WP_002184714.1) | -
3-hydroxyacyl-CoA dehydratase (3-hydroxyoctanoyl-CoA) | (S)-3-Hydroxyoctanoyl-CoA ⇌ H2O + trans-Oct-2-enoyl-CoA | cytosol | 4.2.1.17 | IK1_RS21830 or WP_002012316.1 or WP_002150258.1 or WP_002129189.1 or WP_002088868.1 or WP_002143344.1 or WP_002033079.1 | -
3-hydroxyacyl-CoA dehydrogenase (3-oxodecanoyl-CoA) | 3-Oxodecanoyl-CoA + H+ + NADH ⇌ (S)-3-Hydroxydecanoyl-CoA + NAD+ | cytosol | 1.1.1.35 | ((WP_002184714.1 or IK1_RS24215) and IK1_RS24215) or (WP_002184714.1 or IK1_RS24215) | -
3-hydroxyacyl-CoA dehydratase (3-hydroxydecanoyl-CoA) | (S)-3-Hydroxydecanoyl-CoA ⇌ trans-Dec-2-enoyl-CoA + H2O | cytosol | 4.2.1.17 | WP_002150258.1 or WP_002129189.1 or IK1_RS21830 or WP_002012316.1 or WP_002033079.1 or WP_002143344.1 or WP_002088868.1 | -
3-hydroxyacyl-CoA dehydrogenase (3-oxododecanoyl-CoA) | 3-Oxododecanoyl-CoA + H+ + NADH ⇌ (S)-3-Hydroxydodecanoyl-CoA + NAD+ | cytosol | 1.1.1.35 | ((IK1_RS24215 or WP_002184714.1) and IK1_RS24215) or (WP_002184714.1 or IK1_RS24215) | -
3-hydroxyacyl-CoA dehydratase (3-hydroxydodecanoyl-CoA) | (S)-3-Hydroxydodecanoyl-CoA ⇌ trans-Dodec-2-enoyl-CoA + H2O | cytosol | 4.2.1.17 | IK1_RS21830 or WP_002012316.1 or WP_002150258.1 or WP_002129189.1 or WP_002088868.1 or WP_002143344.1 or WP_002033079.1 | -
3-hydroxyacyl-CoA dehydrogenase (3-oxotetradecanoyl-CoA) | 3-Oxotetradecanoyl-CoA + H+ + NADH ⇌ (S)-3-Hydroxytetradecanoyl-CoA + NAD+ | cytosol | 1.1.1.35 | (IK1_RS24215 and (WP_002184714.1 or IK1_RS24215)) or (WP_002184714.1 or IK1_RS24215) | -
3-hydroxyacyl-CoA dehydratase (3-hydroxytetradecanoyl-CoA) | (S)-3-Hydroxytetradecanoyl-CoA ⇌ H2O + trans-Tetradec-2-enoyl-CoA | cytosol | 4.2.1.17 | WP_002143344.1 or WP_002033079.1 or WP_002088868.1 or WP_002129189.1 or WP_002150258.1 or WP_002012316.1 or IK1_RS21830 | -
3-hydroxyacyl-CoA dehydrogenase (3-oxohexadecanoyl-CoA) | 3-oxopalmitoyl-CoA(4-) + H+ + NADH ⇌ (S)-3-Hydroxyhexadecanoyl-CoA + NAD+ | cytosol | 1.1.1.35 | (IK1_RS24215 and (IK1_RS24215 or WP_002184714.1)) or (WP_002184714.1 or IK1_RS24215) | -
3-hydroxyacyl-CoA dehydratase (3-hydroxyhexadecanoyl-CoA) | (S)-3-Hydroxyhexadecanoyl-CoA ⇌ H2O + trans-Hexadec-2-enoyl-CoA | cytosol | 4.2.1.17 | WP_002033079.1 or WP_002143344.1 or WP_002088868.1 or WP_002150258.1 or WP_002129189.1 or IK1_RS21830 or WP_002012316.1 | -
3-hydroxyadipyl-CoA dehydrogenase (NADH) | (3S)-3-Hydroxyadipyl-CoA + NAD+ → H+ + NADH + 3-Oxoadipyl-CoA | cytosol | 1.1.1.35 | (IK1_RS24215 and (WP_002184714.1 or IK1_RS24215)) or (IK1_RS24215 or WP_002184714.1) | -
beta-ketoacyl-ACP synthase | Acetyl-ACP + H+ + Malonyl-[acyl-carrier protein] → acyl carrier protein + Acetoacetyl-ACP + CO2 | cytosol | 2.3.1.41 | (IK1_RS02850 or IK1_RS06020) and (IK1_RS06015 or IK1_RS09430) | -
3-oxoacyl-[acyl-carrier-protein] reductase (n-C4:0) | Acetoacetyl-ACP + H+ + NADPH ⇌ (3R)-3-Hydroxyacyl-[acyl-carrier protein] + NADP+ | cytosol | 1.1.1.100 | IK1_RS19395 or IK1_RS22330 or IK1_RS18565 or IK1_RS09585 or IK1_RS11165 or IK1_RS28010 or IK1_RS02820 or IK1_RS16755 or IK1_RS12425 or IK1_RS01705 | -
3-hydroxyacyl-[acyl-carrier-protein] dehydratase (n-C4:0) | (3R)-3-Hydroxyacyl-[acyl-carrier protein] → But-2-enoyl-[acyl-carrier protein] + H2O | cytosol | 4.2.1.59 | - | -
enoyl-[acyl-carrier-protein] reductase (NADH) (n-C4:0) | But-2-enoyl-[acyl-carrier protein] + H+ + NADH → Butyryl-ACP (n-C4:0ACP) + NAD+ | cytosol | 1.3.1.9 | IK1_RS06235 | -
3-oxoacyl-[acyl-carrier-protein] synthase (n-C6:0) | Butyryl-ACP (n-C4:0ACP) + H+ + Malonyl-[acyl-carrier protein] → 3-Oxohexanoyl-[acyl-carrier protein] + acyl carrier protein + CO2 | cytosol | 2.3.1.41 | (IK1_RS06020 or IK1_RS02850) and (IK1_RS09430 or IK1_RS06015) | -
3-oxoacyl-[acyl-carrier-protein] reductase (n-C6:0) | 3-Oxohexanoyl-[acyl-carrier protein] + H+ + NADPH ⇌ (R)-3-Hydroxyhexanoyl-[acyl-carrier protein] + NADP+ | cytosol | 1.1.1.100 | IK1_RS01705 or IK1_RS12425 or IK1_RS16755 or IK1_RS02820 or IK1_RS28010 or IK1_RS11165 or IK1_RS09585 or IK1_RS19395 or IK1_RS22330 or IK1_RS18565 | -
3-hydroxyacyl-[acyl-carrier-protein] dehydratase (n-C6:0) | (R)-3-Hydroxyhexanoyl-[acyl-carrier protein] → H2O + trans-Hex-2-enoyl-[acyl-carrier protein] | cytosol | 4.2.1.59 | - | -
enoyl-[acyl-carrier-protein] reductase (NADH) (n-C6:0) | H+ + NADH + trans-Hex-2-enoyl-[acyl-carrier protein] → Hexanoyl-ACP (n-C6:0ACP) + NAD+ | cytosol | 1.3.1.9 | IK1_RS06235 | -
3-oxoacyl-[acyl-carrier-protein] synthase (n-C8:0) | H+ + Hexanoyl-ACP (n-C6:0ACP) + Malonyl-[acyl-carrier protein] → 3-Oxooctanoyl-[acyl-carrier protein] + acyl carrier protein + CO2 | cytosol | 2.3.1.41 | (IK1_RS02850 or IK1_RS06020) and (IK1_RS09430 or IK1_RS06015) | -
3-oxoacyl-[acyl-carrier-protein] reductase (n-C8:0) | 3-Oxooctanoyl-[acyl-carrier protein] + H+ + NADPH ⇌ (R)-3-Hydroxyoctanoyl-[acyl-carrier protein] + NADP+ | cytosol | 1.1.1.100 | IK1_RS02820 or IK1_RS16755 or IK1_RS12425 or IK1_RS01705 or IK1_RS09585 or IK1_RS22330 or IK1_RS18565 or IK1_RS19395 or IK1_RS28010 or IK1_RS11165 | -
3-hydroxyacyl-[acyl-carrier-protein] dehydratase (n-C8:0) | (R)-3-Hydroxyoctanoyl-[acyl-carrier protein] → H2O + trans-Oct-2-enoyl-[acyl-carrier protein] | cytosol | 4.2.1.59 | - | -
enoyl-[acyl-carrier-protein] reductase (NADH) (n-C8:0) | H+ + NADH + trans-Oct-2-enoyl-[acyl-carrier protein] → NAD+ + Octanoyl-ACP (n-C8:0ACP) | cytosol | 1.3.1.9 | IK1_RS06235 | -
3-oxoacyl-[acyl-carrier-protein] synthase (n-C10:0) | H+ + Malonyl-[acyl-carrier protein] + Octanoyl-ACP (n-C8:0ACP) → 3-Oxodecanoyl-[acyl-carrier protein] + acyl carrier protein + CO2 | cytosol | 2.3.1.41 | (IK1_RS06020 or IK1_RS02850) and (IK1_RS09430 or IK1_RS06015) | -
3-oxoacyl-[acyl-carrier-protein] reductase (n-C10:0) | 3-Oxodecanoyl-[acyl-carrier protein] + H+ + NADPH ⇌ (R)-3-Hydroxydecanoyl-[acyl-carrier protein] + NADP+ | cytosol | 1.1.1.100 | IK1_RS11165 or IK1_RS28010 or IK1_RS18565 or IK1_RS22330 or IK1_RS19395 or IK1_RS09585 or IK1_RS01705 or IK1_RS12425 or IK1_RS16755 or IK1_RS02820 | -
3-hydroxyacyl-[acyl-carrier-protein] dehydratase (n-C10:0) | (R)-3-Hydroxydecanoyl-[acyl-carrier protein] → H2O + trans-Dec-2-enoyl-[acyl-carrier protein] | cytosol | 4.2.1.59 | - | -
enoyl-[acyl-carrier-protein] reductase (NADH) (n-C10:0) | H+ + NADH + trans-Dec-2-enoyl-[acyl-carrier protein] → Decanoyl-ACP (n-C10:0ACP) + NAD+ | cytosol | 1.3.1.9 | IK1_RS06235 | -
3-oxoacyl-[acyl-carrier-protein] synthase (n-C12:0) | Decanoyl-ACP (n-C10:0ACP) + H+ + Malonyl-[acyl-carrier protein] → 3-Oxododecanoyl-[acyl-carrier protein] + acyl carrier protein + CO2 | cytosol | 2.3.1.41 | (IK1_RS09430 or IK1_RS06015) and (IK1_RS02850 or IK1_RS06020) | -
3-oxoacyl-[acyl-carrier-protein] reductase (n-C12:0) | 3-Oxododecanoyl-[acyl-carrier protein] + H+ + NADPH ⇌ (R)-3-Hydroxydodecanoyl-[acyl-carrier protein] + NADP+ | cytosol | 1.1.1.100 | IK1_RS01705 or IK1_RS12425 or IK1_RS16755 or IK1_RS02820 or IK1_RS11165 or IK1_RS28010 or IK1_RS18565 or IK1_RS22330 or IK1_RS19395 or IK1_RS09585 | -
3-hydroxyacyl-[acyl-carrier-protein] dehydratase (n-C12:0) | (R)-3-Hydroxydodecanoyl-[acyl-carrier protein] → H2O + trans-Dodec-2-enoyl-[acyl-carrier protein] | cytosol | 4.2.1.59 | - | -
enoyl-[acyl-carrier-protein] reductase (NADH) (n-C12:0) | H+ + NADH + trans-Dodec-2-enoyl-[acyl-carrier protein] → Dodecanoyl-ACP (n-C12:0ACP) + NAD+ | cytosol | 1.3.1.9 | IK1_RS06235 | -
3-oxoacyl-[acyl-carrier-protein] synthase (n-C14:0) | Dodecanoyl-ACP (n-C12:0ACP) + H+ + Malonyl-[acyl-carrier protein] → 3-Oxotetradecanoyl-[acyl-carrier protein] + acyl carrier protein + CO2 | cytosol | 2.3.1.41 | (IK1_RS06015 or IK1_RS09430) and (IK1_RS06020 or IK1_RS02850) | -
3-oxoacyl-[acyl-carrier-protein] reductase (n-C14:0) | 3-Oxotetradecanoyl-[acyl-carrier protein] + H+ + NADPH ⇌ (R)-3-Hydroxytetradecanoyl-[acyl-carrier protein] + NADP+ | cytosol | 1.1.1.100 | IK1_RS22330 or IK1_RS18565 or IK1_RS19395 or IK1_RS09585 or IK1_RS11165 or IK1_RS28010 or IK1_RS02820 or IK1_RS16755 or IK1_RS12425 or IK1_RS01705 | -
3-hydroxyacyl-[acyl-carrier-protein] dehydratase (n-C14:0) | (R)-3-Hydroxytetradecanoyl-[acyl-carrier protein] → H2O + trans-Tetradec-2-enoyl-[acyl-carrier protein] | cytosol | 4.2.1.59 | - | -
enoyl-[acyl-carrier-protein] reductase (NADH) (n-C14:0) | H+ + NADH + trans-Tetradec-2-enoyl-[acyl-carrier protein] → Myristoyl-ACP (n-C14:0ACP) + NAD+ | cytosol | 1.3.1.9 | IK1_RS06235 | -
3-oxoacyl-[acyl-carrier-protein] synthase (n-C16:0) | H+ + Malonyl-[acyl-carrier protein] + Myristoyl-ACP (n-C14:0ACP) → 3-Oxohexadecanoyl-[acyl-carrier protein] + acyl carrier protein + CO2 | cytosol | 2.3.1.41 | (IK1_RS06020 or IK1_RS02850) and (IK1_RS06015 or IK1_RS09430) | -
3-oxoacyl-[acyl-carrier-protein] reductase (n-C16:0) | 3-Oxohexadecanoyl-[acyl-carrier protein] + H+ + NADPH ⇌ R-3-hydroxypalmitoyl-[acyl-carrier protein] + NADP+ | cytosol | 1.1.1.100 | IK1_RS02820 or IK1_RS16755 or IK1_RS12425 or IK1_RS01705 or IK1_RS09585 or IK1_RS22330 or IK1_RS19395 or IK1_RS18565 or IK1_RS28010 or IK1_RS11165 | -
3-hydroxyacyl-[acyl-carrier-protein] dehydratase (n-C16:0) | R-3-hydroxypalmitoyl-[acyl-carrier protein] → H2O + trans-Hexadec-2-enoyl-[acyl-carrier protein] | cytosol | 4.2.1.59 | - | -
enoyl-[acyl-carrier-protein] reductase (NADH) (n-C16:0) | H+ + NADH + trans-Hexadec-2-enoyl-[acyl-carrier protein] → NAD+ + Palmitoyl-ACP (n-C16:0ACP) | cytosol | 1.3.1.9 | IK1_RS06235 | -
3-oxoacyl-[acyl-carrier-protein] synthase (n-C18:0) | H+ + Malonyl-[acyl-carrier protein] + Palmitoyl-ACP (n-C16:0ACP) → 3-Oxooctadecanoyl-[acyl-carrier protein] + acyl carrier protein + CO2 | cytosol | 2.3.1.41 | (IK1_RS06015 or IK1_RS09430) and (IK1_RS06020 or IK1_RS02850) | -
3-oxoacyl-[acyl-carrier-protein] reductase (n-C18:0) | 3-Oxooctadecanoyl-[acyl-carrier protein] + H+ + NADPH ⇌ (R)-3-Hydroxyoctadecanoyl-[acyl-carrier protein] + NADP+ | cytosol | 1.1.1.100 | IK1_RS12425 or IK1_RS01705 or IK1_RS02820 or IK1_RS16755 or IK1_RS28010 or IK1_RS11165 or IK1_RS09585 or IK1_RS22330 or IK1_RS19395 or IK1_RS18565 | -
3-hydroxyacyl-[acyl-carrier-protein] dehydratase (n-C18:0) | (R)-3-Hydroxyoctadecanoyl-[acyl-carrier protein] → H2O + trans-octadec-2-enoyl-[acyl-carrier protein] | cytosol | 4.2.1.59 | - | -
enoyl-[acyl-carrier-protein] reductase (NADH) (n-C18:0) | H+ + NADH + trans-octadec-2-enoyl-[acyl-carrier protein] → NAD+ + Octadecanoyl-ACP (n-C18:0ACP) | cytosol | 1.3.1.9 | IK1_RS06235 | -
Palmitoyl Coenzyme A Hydrolase | docosanoylcoa + H2O ⇌ CoA + Behenic acid + H+ | cytosol | - | IK1_RS02000 or WP_016119326.1 | -
Palmitoyl Coenzyme A Hydrolase | H2O + tetracosanoyl-CoA (n-C24:0CoA) ⇌ CoA + H+ + lignocerate | cytosol | 3.1.2.2 | WP_016119326.1 or IK1_RS02000 | -
RE3237 | H2O + nervonyl coenzyme A ⇌ CoA + H+ + nervonate | cytosol | - | WP_016119326.1 or IK1_RS02000 | -
RE3238 | 11-cis-eicosenoyl-CoA + H2O ⇌ Eicosenoic acid + CoA + H+ | cytosol | - | IK1_RS02000 or WP_016119326.1 | -
RE3239 | cis-13-docosenoyl-CoA + H2O ⇌ CoA + docosenoic acid (C22:1) + H+ | cytosol | - | WP_016119326.1 or IK1_RS02000 | -